Diaphorobacter-nitroreducens (paromita98/RECONSTRUCTION-OF-GENOME-SCALE-METABOLIC-MODEL): androstenedione degradation
Organism: Diaphorobacter nitroreducens
38 reactions and 5 genes.

- CoA + 3-Oxoadipyl-CoA → Acetyl-CoA + Succinyl-CoA in the cytosol. Succinyl-CoA:acetyl-CoA C-acyltransferase (EC 2.3.1.9, 2.3.1.16), encoded by NZ_CP016278_1_1199735_1200904 or NZ_CP016278_1_824498_825670. KEGG R00829; MetaNetX MNXR94967.
- Acetyl-CoA + Propionyl-CoA ⇌ CoA + 2-Methylacetoacetyl-CoA in the cytosol. acetyl-CoA:propanoyl-CoA 2-C-acetyltransferase (EC 2.3.1.9, 2.3.1.16), encoded by NZ_CP016278_1_1199735_1200904 or NZ_CP016278_1_824498_825670. KEGG R00927; MetaNetX MNXR95195.
- Acetyl-CoA + Butyryl-CoA ⇌ CoA + 3-Oxohexanoyl-CoA in the cytosol. butanoyl-CoA:acetyl-CoA C-butanoyltransferase (EC 2.3.1.9, 2.3.1.16), encoded by NZ_CP016278_1_1199735_1200904 or NZ_CP016278_1_824498_825670. KEGG R01177; MetaNetX MNXR95196.
- NAD + (S)-Hydroxyhexanoyl-CoA ⇌ H+ + NADH + 3-Oxohexanoyl-CoA in the cytosol. (S)-Hydroxyhexanoyl-CoA:NAD+ oxidoreductase (EC 1.1.1.35), encoded by NZ_CP016278_1_3775333_3777411 or NZ_CP016278_1_683472_685577. KEGG R04748; MetaNetX MNXR100543.
- Acetyl-CoA + Octanoyl-CoA ⇌ CoA + 3-Oxodecanoyl-CoA in the cytosol. Octanoyl-CoA:acetyl-CoA C-acyltransferase (EC 2.3.1.9, 2.3.1.16), encoded by NZ_CP016278_1_1199735_1200904 or NZ_CP016278_1_824498_825670. KEGG R03778; MetaNetX MNXR95198.
- NAD + (S)-Hydroxydecanoyl-CoA ⇌ H+ + NADH + 3-Oxodecanoyl-CoA in the cytosol. (S)-Hydroxydecanoyl-CoA:NAD+ oxidoreductase (EC 1.1.1.35), encoded by NZ_CP016278_1_3775333_3777411 or NZ_CP016278_1_683472_685577. KEGG R04743; MetaNetX MNXR100545.
- Acetyl-CoA + Myristoyl-CoA ⇌ CoA + 3-Oxopalmitoyl-CoA in the cytosol. myristoyl-CoA:acetylCoA C-myristoyltransferase (EC 2.3.1.9, 2.3.1.16), encoded by NZ_CP016278_1_1199735_1200904 or NZ_CP016278_1_824498_825670. KEGG R03991; MetaNetX MNXR95203.
- NAD + (S)-3-Hydroxyhexadecanoyl-CoA ⇌ H+ + NADH + 3-Oxopalmitoyl-CoA in the cytosol. (S)-3-Hydroxyhexadecanoyl-CoA:NAD+ oxidoreductase (EC 1.1.1.35), encoded by NZ_CP016278_1_3775333_3777411 or NZ_CP016278_1_683472_685577. KEGG R04737; MetaNetX MNXR100548.
- Acetyl-CoA + Decanoyl-CoA ⇌ CoA + 3-Oxododecanoyl-CoA in the cytosol. Decanoyl-CoA:acetyl-CoA C-acyltransferase (EC 2.3.1.9, 2.3.1.16), encoded by NZ_CP016278_1_1199735_1200904 or NZ_CP016278_1_824498_825670. KEGG R04742; MetaNetX MNXR95200.
- NAD + (S)-3-Hydroxydodecanoyl-CoA ⇌ H+ + NADH + 3-Oxododecanoyl-CoA in the cytosol. (S)-3-Hydroxydodecanoyl-CoA:NAD+ oxidoreductase (EC 1.1.1.35), encoded by NZ_CP016278_1_3775333_3777411 or NZ_CP016278_1_683472_685577. KEGG R04741; MetaNetX MNXR100546.
- Acetyl-CoA + Hexanoyl-CoA ⇌ CoA + 3-Oxooctanoyl-CoA in the cytosol. Hexanoyl-CoA:acetyl-CoA C-acyltransferase (EC 2.3.1.9, 2.3.1.16), encoded by NZ_CP016278_1_1199735_1200904 or NZ_CP016278_1_824498_825670. KEGG R04747; MetaNetX MNXR109092.
- NAD + (S)-Hydroxyoctanoyl-CoA ⇌ H+ + NADH + 3-Oxooctanoyl-CoA in the cytosol. (S)-Hydroxyoctanoyl-CoA:NAD+ oxidoreductase (EC 1.1.1.35), encoded by NZ_CP016278_1_3775333_3777411 or NZ_CP016278_1_683472_685577. KEGG R04745; MetaNetX MNXR100544.
- CoA + Benzoyl acetyl-CoA ⇌ H+ + Acetyl-CoA + Benzoyl-CoA in the cytosol. rxn03796 (EC 2.3.1.9, 2.3.1.16), encoded by NZ_CP016278_1_1199735_1200904 or NZ_CP016278_1_824498_825670. KEGG R05506; MetaNetX MNXR109642.
- Acetyl-CoA + Acyl-CoA ⇌ CoA + 3-Oxoacyl-CoA in the cytosol. Acyl-CoA:acetyl-CoA C-acyltransferase (EC 2.3.1.9, 2.3.1.16), encoded by NZ_CP016278_1_1199735_1200904 or NZ_CP016278_1_824498_825670. KEGG R00391; MetaNetX MNXR100928.
- NAD + (S)-3-Hydroxyacyl-CoA ⇌ H+ + NADH + 3-Oxoacyl-CoA in the cytosol. (3S)-3-Hydroxyacyl-CoA:NAD+ oxidoreductase (EC 1.1.1.35), encoded by NZ_CP016278_1_3775333_3777411 or NZ_CP016278_1_683472_685577. KEGG R01778; MetaNetX MNXR100551.
- Acetyl-CoA + Lauroyl-CoA ⇌ CoA + 3-Oxotetradecanoyl-CoA in the cytosol. Lauroyl-CoA:acetyl-CoA C-acyltransferase (EC 2.3.1.9, 2.3.1.16), encoded by NZ_CP016278_1_1199735_1200904 or NZ_CP016278_1_824498_825670. KEGG R03858; MetaNetX MNXR95201.
- H+ + NADH + 3-Oxotetradecanoyl-CoA → NAD + (S)-3-Hydroxytetradecanoyl-CoA in the cytosol. (S)-3-Hydroxytetradecanoyl-CoA:NAD+ oxidoreductase (EC 1.1.1.35), encoded by NZ_CP016278_1_3775333_3777411 or NZ_CP016278_1_683472_685577. KEGG R04739; MetaNetX MNXR100547.
- Acetyl-CoA + OPC6-CoA ⇌ CoA + 3-Oxo-OPC8-CoA in the cytosol. rxn07681 (EC 2.3.1.9, 2.3.1.16), encoded by NZ_CP016278_1_1199735_1200904 or NZ_CP016278_1_824498_825670. KEGG R07891; MetaNetX MNXR111474.
- NAD + 3-Hydroxy-OPC8-CoA ⇌ H+ + NADH + 3-Oxo-OPC8-CoA in the cytosol. rxn07680 (EC 1.1.1.35), encoded by NZ_CP016278_1_3775333_3777411 or NZ_CP016278_1_683472_685577. KEGG R07890; MetaNetX MNXR111473.
- Acetyl-CoA + OPC4-CoA ⇌ CoA + 3-Oxo-OPC6-CoA in the cytosol. rxn07685 (EC 2.3.1.9, 2.3.1.16), encoded by NZ_CP016278_1_1199735_1200904 or NZ_CP016278_1_824498_825670. KEGG R07895; MetaNetX MNXR111478.
- NAD + 3-Hydroxy-OPC6-CoA ⇌ H+ + NADH + 3-Oxo-OPC6-CoA in the cytosol. rxn07684 (EC 1.1.1.35), encoded by NZ_CP016278_1_3775333_3777411 or NZ_CP016278_1_683472_685577. KEGG R07894; MetaNetX MNXR111477.
- Acetyl-CoA + (+)-7-Isojasmonic acid CoA ⇌ CoA + 3-Oxo-OPC4-CoA in the cytosol. rxn07689 (EC 2.3.1.9, 2.3.1.16), encoded by NZ_CP016278_1_1199735_1200904 or NZ_CP016278_1_824498_825670. KEGG R07899; MetaNetX MNXR111482.
- NAD + 3-Hydroxy-OPC4-CoA ⇌ H+ + NADH + 3-Oxo-OPC4-CoA in the cytosol. rxn07688 (EC 1.1.1.35), encoded by NZ_CP016278_1_3775333_3777411 or NZ_CP016278_1_683472_685577. KEGG R07898; MetaNetX MNXR111481.
- Acetyl-CoA + (4Z,7Z,10Z,13Z,16Z,19Z)-Docosahexaenoyl-CoA ⇌ CoA + (6Z,9Z,12Z,15Z,18Z,21Z)-3-Oxotetracosahexa-6,9,12,15,18,21-enoyl-CoA in the cytosol. rxn07727 (EC 2.3.1.9, 2.3.1.16), encoded by NZ_CP016278_1_1199735_1200904 or NZ_CP016278_1_824498_825670. KEGG R07937; MetaNetX MNXR111520.
- Acetyl-CoA + (4Z,7Z,10Z,13Z,16Z)-Docosapentaenoyl-CoA ⇌ CoA + (6Z,9Z,12Z,15Z,18Z)-3-Oxotetracosapenta-6,9,12,15,18-enoyl-CoA in the cytosol. rxn07743 (EC 2.3.1.9, 2.3.1.16), encoded by NZ_CP016278_1_1199735_1200904 or NZ_CP016278_1_824498_825670. KEGG R07953; MetaNetX MNXR111536.
- CoA + 7-Methyl-3-oxo-6-octenoyl-CoA ⇌ Acetyl-CoA + 5-Methylhex-4-enoyl-CoA in the cytosol. 7-methyl-3-oxo-6-octenoyl-CoA:acetyl-CoA C-acyltransferase (EC 2.3.1.9, 2.3.1.16), encoded by NZ_CP016278_1_1199735_1200904 or NZ_CP016278_1_824498_825670. KEGG R08091; MetaNetX MNXR111670.
- CoA + 5-Methyl-3-oxo-4-hexenoyl-CoA ⇌ H+ + Acetyl-CoA + Dimethylacryloyl-CoA in the cytosol. 3-methylcrotonyl-CoA:acetyl-CoA C-acyltransferase (EC 2.3.1.9, 2.3.1.16), encoded by NZ_CP016278_1_1199735_1200904 or NZ_CP016278_1_824498_825670. KEGG R08095; MetaNetX MNXR111674.
- NAD + (S)-3-Hydroxybutyryl-CoA ⇌ H+ + NADH + Acetoacetyl-CoA in the cytosol. (S)-3-Hydroxybutanoyl-CoA:NAD+ oxidoreductase (EC 1.1.1.35), encoded by NZ_CP016278_1_3775333_3777411 or NZ_CP016278_1_683472_685577. KEGG R01975; MetaNetX MNXR100541.
- NAD + 3alpha,7alpha,24-Trihydroxy-5beta-cholestanoyl-CoA ⇌ H+ + NADH + 3alpha,7alpha-Dihydroxy-5beta-24-oxocholestanoyl-CoA in the cytosol. 3alpha,7alpha,24-trihydroxy-5beta-cholestanoyl-CoA:NAD+ oxidoreductase (EC 1.1.1.35), encoded by NZ_CP016278_1_3775333_3777411 or NZ_CP016278_1_683472_685577. KEGG R04810; MetaNetX MNXR109134.
- CoA + 3alpha,7alpha-Dihydroxy-5beta-24-oxocholestanoyl-CoA → Propionyl-CoA + Chenodeoxyglycocholoyl-CoA in the cytosol. acetyl-CoA C-acyltransferase, putative / 3-ketoacyl-CoA thiolase, putative (EC 2.3.1.9, 2.3.1.16), encoded by NZ_CP016278_1_1199735_1200904 or NZ_CP016278_1_824498_825670.
- NAD + 3alpha,7alpha,12alpha,24-Tetrahydroxy-5beta-cholestanoyl-CoA ⇌ H+ + NADH + 3alpha,7alpha,12alpha-Trihydroxy-5beta-24-oxocholestanoyl-CoA in the cytosol. 3alpha,7alpha,12alpha,24-tetrahydroxy-5beta-cholestanoyl-CoA:NAD+ oxidoreductase (EC 1.1.1.35), encoded by NZ_CP016278_1_3775333_3777411 or NZ_CP016278_1_683472_685577. KEGG R04812; MetaNetX MNXR109136.
- NAD + (24R,25R)-3alpha,7alpha,12alpha,24-Tetrahydroxy-5beta-cholestan-26- oyl-CoA ⇌ H+ + NADH + 3alpha,7alpha,12alpha-Trihydroxy-5beta-24-oxocholestanoyl-CoA in the cytosol. 3alpha,7alpha,12alpha,24-tetrahydroxy-5beta-cholestanoyl-CoA:NAD+ oxidoreductase (EC 1.1.1.35), encoded by NZ_CP016278_1_3775333_3777411 or NZ_CP016278_1_683472_685577.
- NAD + (Hydroxymethylphenyl)succinyl-CoA ⇌ H+ + NADH + Benzoylsuccinyl-CoA in the cytosol. (3S)-3-Hydroxyacyl-CoA:NAD+ oxidoreductase (EC 1.1.1.35), encoded by NZ_CP016278_1_3775333_3777411 or NZ_CP016278_1_683472_685577. KEGG R05575; MetaNetX MNXR109693.
- H+ + NADH + 3-Oxoadipyl-CoA → NAD + (3S)-3-Hydroxyadipyl-CoA in the cytosol. (S)-3-hydroxyacyl-CoA:NAD+ oxidoreductase (EC 1.1.1.35), encoded by NZ_CP016278_1_3775333_3777411 or NZ_CP016278_1_683472_685577. KEGG R06941; MetaNetX MNXR100555.
- NAD + 3-Hydroxy-5-methylhex-4-enoyl-CoA ⇌ H+ + NADH + 5-Methyl-3-oxo-4-hexenoyl-CoA in the cytosol. 3-hydroxy-5-methylhex-4-enoyl-CoA:NAD+ oxidoreductase (EC 1.1.1.35), encoded by NZ_CP016278_1_3775333_3777411 or NZ_CP016278_1_683472_685577. KEGG R08094; MetaNetX MNXR111673.
- NAD + (S)-3-Hydroxyoctadecanoyl-CoA → H+ + NADH + 3-Oxostearoyl-CoA in the cytosol. 3-hydroxyacyl-CoA dehydrogenase (3-oxooctadecanoyl-CoA) (EC 1.1.1.35), encoded by NZ_CP016278_1_3775333_3777411 or NZ_CP016278_1_683472_685577.
- CoA + 3-Oxostearoyl-CoA → H+ + Acetyl-CoA + Palmitoyl-CoA in the cytosol. 3-ketoacyl-CoA thiolase (EC 2.3.1.9, 2.3.1.16), encoded by NZ_CP016278_1_1199735_1200904 or NZ_CP016278_1_824498_825670.
- NAD + (2R)-3-hydroxy-2-methylpropanoate ⇌ H+ + NADH + (2S)-2-methyl-3-oxopropanoate in the cytosol. 3-Hydroxy-2-methylpropanoate:NAD+ oxidoreductase (EC 1.1.1.35), encoded by NZ_CP016278_1_3775333_3777411 or NZ_CP016278_1_683472_685577 or NZ_CP016278_1_1116333_1117208.